De Novo Triacylglycerol Biosynthesis TG(18:3(9Z,12Z,15Z)/18:4(6Z,9Z,12Z,15Z)/22:6(4Z,7Z,10Z,13Z,16Z,19Z)) (SMP0091129, PW092149)

Organism: Rattus norvegicus
Category: Metabolic
Propagated by homology from PW026618

Description
A triglyceride (TG, triacylglycerol, TAG, or triacylglyceride) is an ester derived from glycerol and three fatty acids. Triglycerides are the main constituents of body fat in humans and other animals, as well as vegetable fat. They are also present in the blood to enable the bidirectional transference of adipose fat and blood glucose from the liver, and are a major component of human skin oils (Wikipedia). De novo biosynthesis of triglycerides is also known as the phosphatidic acid pathway, and it is mainly associated with the liver and adipose tissue. All membrane-localized enzymes are coloured dark green in the image. First, dihydroxyacetone phosphate (or glycerone phosphate) from glycolysis is used by the cytosolic enzyme glycerol-3-phosphate dehydrogenase [NAD(+)] to synthesize sn-glycerol 3-phosphate. Second, the mitochondrial outer membrane enzyme glycerol-3-phosphate acyltransferase esterifies an acyl-group to the sn-1 position of sn-glycerol 3-phosphate to form 1-acyl-sn-glycerol 3-phosphate (lysophosphatidic acid or LPA). The next three steps are localized to the endoplasmic reticulum membrane. The enzyme 1-acyl-sn-glycerol-3-phosphate acyltransferase converts LPA into phosphatidic acid (1,2-diacyl-sn-glycerol 3-phosphate) by esterifying an acyl-group to the sn-2 position of the glycerol backbone. Next, magnesium-dependent phosphatidate phosphatase catalyzes the conversion of phosphatidic acid into diacylglycerol. Last, the enzyme diacylglycerol O-acyltransferase synthesizes triacylglycerol from diacylglycerol and a fatty acyl-CoA.

Steps
1. NADH + Dihydroxyacetone phosphate + Hydrogen Ion => NAD + Glycerol 3-phosphate; catalysed by Glycerol-3-phosphate dehydrogenase [NAD(+)], cytoplasmic (Gpd1l)
2. alpha-Linolenoyl-CoA + Glycerol 3-phosphate => Coenzyme A + LPA(18:3(9Z,12Z,15Z)/0:0); catalysed by Glycerol-3-phosphate acyltransferase 2, mitochondrial (Gpat2)
3. Transport: LPA(18:3(9Z,12Z,15Z)/0:0) [Mitochondrial Outer Membrane] => LPA(18:3(9Z,12Z,15Z)/0:0) [Endoplasmic Reticulum Membrane]
4. LPA(18:3(9Z,12Z,15Z)/0:0) + Stearidonoyl-CoA => Coenzyme A + PA(18:3(9Z,12Z,15Z)/18:4(6Z,9Z,12Z,15Z)); catalysed by 1-acylglycerol-3-phosphate O-acyltransferase 1
5. Water + PA(18:3(9Z,12Z,15Z)/18:4(6Z,9Z,12Z,15Z)) => DG(18:3(9Z,12Z,15Z)/18:4(6Z,9Z,12Z,15Z)/0:0) + Phosphate; catalysed by Lipin 2
6. Docosahexaenoyl-CoA + DG(18:3(9Z,12Z,15Z)/18:4(6Z,9Z,12Z,15Z)/0:0) => TG(18:3(9Z,12Z,15Z)/18:4(6Z,9Z,12Z,15Z)/22:6(4Z,7Z,10Z,13Z,16Z,19Z)) + Coenzyme A; catalysed by Diacylglycerol O-acyltransferase (Dgat1)

Linked pathways
Glycolysis via Dihydroxyacetone phosphate

Proteins
Glycerol-3-phosphate dehydrogenase [NAD(+)] (Gpd1l, D3ZAP9); Glycerol-3-phosphate acyltransferase 2, mitochondrial (Gpat2, D3ZI76); 1-acylglycerol-3-phosphate O-acyltransferase 1; Lipin 2; Diacylglycerol O-acyltransferase 1 (Dgat1, Q9ERM3)

Metabolites
Coenzyme A; DG(18:3(9Z,12Z,15Z)/18:4(6Z,9Z,12Z,15Z)/0:0); Dihydroxyacetone phosphate; Docosahexaenoyl-CoA; Glycerol 3-phosphate; Hydrogen Ion; LPA(18:3(9Z,12Z,15Z)/0:0); NAD; NADH; PA(18:3(9Z,12Z,15Z)/18:4(6Z,9Z,12Z,15Z)); Phosphate; Stearidonoyl-CoA; TG(18:3(9Z,12Z,15Z)/18:4(6Z,9Z,12Z,15Z)/22:6(4Z,7Z,10Z,13Z,16Z,19Z)); Water; alpha-Linolenoyl-CoA